KBase model GCF_000330885.1: Folate biosynthesis
Organism: Rhizobium tropici CIAT 899
13 reactions and 12 genes.
The model file names no subsystems; reactions are grouped by the subsystem or pathway that their identifiers have in BiGG, VMH, KEGG or MetaCyc, so a group may be only a fragment of its pathway.

1. chorismate:L-glutamine aminotransferase (rxn01257_c0), EC 2.6.1.85
   L-Glutamine + Chorismate <=> L-Glutamate + ADC  (cytosol)
   Genes: RTCIAT899_RS12800 or RTCIAT899_RS12800 or RTCIAT899_RS14920

2. 7,8-dihydropteroate:L-glutamate ligase (ADP-forming) (rxn01603_c0), EC 6.3.2.12, 6.3.2.17
   ATP + L-Glutamate + Dihydropteroate => ADP + Phosphate + H+ + Dihydrofolate  (cytosol)
   Genes: RTCIAT899_RS00140 and RTCIAT899_RS10285

3. Tetrahydrofolate:L-glutamate gamma-ligase (ADP-forming) (rxn00689_c0), EC 6.3.2.17
   ATP + L-Glutamate + Tetrahydrofolate => ADP + Phosphate + H+ + THF-L-glutamate  (cytosol)
   Genes: RTCIAT899_RS00140 and RTCIAT899_RS10285

4. 4-amino-4-deoxychorismate pyruvate-lyase (rxn03841_c0), EC 4.1.3.38
   ADC => Pyruvate + H+ + ABEE  (cytosol)
   Genes: RTCIAT899_RS14925

5. 2-amino-4-hydroxy-6-hydroxymethyl-7,8-dihydropteridine-diphosphate:4-aminobenzoate 2-amino-4-hydroxydihydropteridine-6-methenyltransferase (rxn02201_c0), EC 2.5.1.15
   ABEE + 2-Amino-4-hydroxy-6-hydroxymethyl-7-8-dihydropteridinediphosphate => PPi + H+ + Dihydropteroate  (cytosol)
   Genes: RTCIAT899_RS09900

6. 2-amino-4-hydroxy-6-hydroxymethyl-7,8-dihydropteridine:4-aminobenzoate 2-amino-4-hydroxydihydropteridine-6-methenyltransferase (rxn02200_c0), EC 2.5.1.15
   ABEE + 6-hydroxymethyl dihydropterin <=> H2O + Dihydropteroate  (cytosol)
   Genes: RTCIAT899_RS09900

7. GTP 8,9-hydrolase (rxn00302_c0), EC 3.5.4.16
   H2O + GTP => Formamidopyrimidine nucleoside triphosphate  (cytosol)
   Genes: RTCIAT899_RS09275 and RTCIAT899_RS19020

8. formamidopyrimidine nucleoside triphosphate amidohydrolase (rxn03419_c0), EC 3.5.4.16
   H2O + Formamidopyrimidine nucleoside triphosphate <=> Formate + H+ + 2,5-Diaminopyrimidine nucleoside triphosphate  (cytosol)
   Genes: RTCIAT899_RS09275 and RTCIAT899_RS19020

9. 2,5-Diaminopyrimidine nucleoside triphosphate mutase (rxn03421_c0), EC 3.5.4.16
   2,5-Diaminopyrimidine nucleoside triphosphate <=> 2,5-Diamino-6-(5'-triphosphoryl-3',4'-trihydroxy-2'-oxopentyl)- amino-4-oxopyrimidine  (cytosol)
   Genes: RTCIAT899_RS09275 and RTCIAT899_RS19020

10. 2-Amino-4-hydroxy-6-(erythro-1,2,3-trihydroxypropyl) dihydropteridine triphosphate hydrolase (rxn03174_c0), EC 3.5.4.16
   2,5-Diamino-6-(5'-triphosphoryl-3',4'-trihydroxy-2'-oxopentyl)- amino-4-oxopyrimidine => H2O + 7,8-Dihydroneopterin 3'-triphosphate  (cytosol)
   Genes: RTCIAT899_RS09275 and RTCIAT899_RS19020

11. 2-Amino-4-hydroxy-6-(erythro-1,2,3-trihydroxypropyl) dihydropteridine triphosphate phosphohydrolase (alkaline optimum) (rxn03167_c0), EC 3.1.3.1
   3 H2O + 7,8-Dihydroneopterin 3'-triphosphate => 3 Phosphate + 3 H+ + Dihydroneopterin  (cytosol)
   Genes: RTCIAT899_RS29650 and RTCIAT899_RS30660

12. 2-amino-4-hydroxy-6-(D-erythro-1,2,3-trihydroxypropyl)-7,8-dihydropteridine glycolaldehyde-lyase (rxn02504_c0), EC 4.1.2.25
   Dihydroneopterin <=> Glycolaldehyde + 6-hydroxymethyl dihydropterin  (cytosol)
   Genes: RTCIAT899_RS09895

13. ATP:2-amino-4-hydroxy-6-hydroxymethyl-7,8-dihydropteridine 6'-pyrophosphotransferase (rxn02503_c0), EC 2.7.6.3
   ATP + 6-hydroxymethyl dihydropterin <=> AMP + H+ + 2-Amino-4-hydroxy-6-hydroxymethyl-7-8-dihydropteridinediphosphate  (cytosol)
   Genes: RTCIAT899_RS09890

Genes: RTCIAT899_RS09900, RTCIAT899_RS09895, RTCIAT899_RS09275, RTCIAT899_RS19020, RTCIAT899_RS09890, RTCIAT899_RS29650, RTCIAT899_RS30660, RTCIAT899_RS14925, RTCIAT899_RS12800, RTCIAT899_RS14920, RTCIAT899_RS00140, RTCIAT899_RS10285